Path2Models BMID000000142777: Polyketide sugar unit biosynthesis
Organism: Yersinia pestis bv. Medievalis (strain Harbin 35)
2 reactions and 2 genes.
The model assigns no subsystems; reactions are grouped by the KEGG pathway of their KEGG reaction, so a group may be only a fragment of its pathway. Arrows are two-way because the pipeline did not curate directions.

1. dTDPglucose 4,6-hydro-lyase (MNXR5009_i), EC 4.2.1.46
   H2O + dTDP-4-dehydro-6-deoxy-alpha-D-glucose <=> dTDP-alpha-D-glucose  (intracellular)
   Genes: YPC_0360

2. dTTP:alpha-D-glucose-1-phosphate thymidylyltransferase (MNXR31449_i), EC 2.7.7.24, 2.7.7.33
   H(+) + diphosphate(3-) + dTDP-alpha-D-glucose <=> H(+) + dTTP(3-) + alpha-D-glucose 1-phosphate(2-)  (intracellular)
   Genes: YPC_0361

Genes: YPC_0360, YPC_0361